Cardiolipin Biosynthesis CL(i-15:0/i-15:0/i-16:0/21:0) (PW451718)

Organism: Homo sapiens
Category: Metabolic

Summary
Cardiolipin (CL) is an important component of the inner mitochondrial membrane where it constitutes about 20% of the total lipid composition. It is essential for the optimal function of numerous enzymes that are involved in mitochondrial energy metabolism (Wikipedia). Cardiolipin biosynthesis occurs mainly in the mitochondria, but there also exists an alternative synthesis route for CDP-diacylglycerol that takes place in the endoplasmic reticulum. This second route may supplement this pathway. All membrane-localized enzymes are coloured dark green in the image. First, dihydroxyacetone phosphate (or glycerone phosphate) from glycolysis is used by the cytosolic enzyme glycerol-3-phosphate dehydrogenase [NAD(+)] to synthesize sn-glycerol 3-phosphate. Second, the mitochondrial outer membrane enzyme glycerol-3-phosphate acyltransferase esterifies an acyl-group to the sn-1 position of sn-glycerol 3-phosphate to form 1-acyl-sn-glycerol 3-phosphate (lysophosphatidic acid or LPA). Third, the enzyme 1-acyl-sn-glycerol-3-phosphate acyltransferase converts LPA into phosphatidic acid (PA or 1,2-diacyl-sn-glycerol 3-phosphate) by esterifying an acyl-group to the sn-2 position of the glycerol backbone. PA is then transferred to the inner mitochondrial membrane to continue cardiolipin synthesis. Fourth, magnesium-dependent phosphatidate cytidylyltransferase catalyzes the conversion of PA into CDP-diacylglycerol. Fifth, CDP-diacylglycerol--glycerol-3-phosphate 3-phosphatidyltransferase synthesizes phosphatidylglycerophosphate (PGP). Sixth, phosphatidylglycerophosphatase and protein-tyrosine phosphatase dephosphorylates PGP to form phosphatidylglycerol (PG). Last, cardiolipin synthase catalyzes the synthesis of cardiolipin by transferring a phosphatidyl group from a second CDP-diacylglycerol to PG. It requires a divalent metal cation cofactor.

Reactions among these elements
1. Dihydroxyacetone phosphate + NADH => Glycerol 3-phosphate + NAD; catalyst: Glycerol-3-phosphate dehydrogenase [NAD(+)], cytoplasmic (GPD1)
2. Isopentadecanoyl-CoA + Glycerol 3-phosphate => Coenzyme A + LysoPA(i-15:0/0:0); catalyst: Glycerol-3-phosphate acyltransferase

Proteins
Glycerol-3-phosphate dehydrogenase [NAD(+)], cytoplasmic (GPD1, P21695); 1-Acyl-sn-glycerol-3-phosphate acyltransferase epsilon (AGPAT5, Q9NUQ2); Phosphatidate cytidylyltransferase 2 (CDS2, O95674); CDP-diacylglycerol--glycerol-3-phosphate 3-phosphatidyltransferase, mitochondrial (PGS1, Q32NB8); Phosphatidylglycerophosphatase and protein-tyrosine phosphatase 1 (PTPMT1, Q8WUK0); Cardiolipin synthase (CRLS1, Q9UJA2); Glycerol-3-phosphate acyltransferase

Genes in the diagram
GPAM

Metabolites
CDP-DG(i-15:0/i-15:0); Coenzyme A; Cytidine monophosphate; Cytidine triphosphate; Dihydroxyacetone phosphate; Glycerol 3-phosphate; Hydrogen Ion; Isopentadecanoyl-CoA; LysoPA(i-15:0/0:0); NAD; NADH; PA(i-15:0/i-15:0); PG(16:0/16:0); Phosphate; Pyrophosphate; Water

References
PMID 16678169, PMID 21173190, PMID 22409430, PMID 18238778